# Cardiolipin Biosynthesis CL(14:0/16:0/18:0/18:0) (SMP0008150, PW009008)

Organism: Saccharomyces cerevisiae
Category: Metabolic

## Summary
The biosynthesis of cardiolipin (CL) begins in the endoplasmic reticulum. Glycerone phosphate interacts with an NADPH resulting in the release of NADP and glycerol 3-phosphate. Glycerol 3-phosphate reacts with glycerol-3-phosphate O-acyltransferase resulting in the release of 1-acyl-sn-glycerol 3-phosphate (lysophosphatidic acid or LysoPA). The resulting compound reacts with an acyl-CoA via lysophosphatidate acyltransferase, resulting in the release of a phosphatidic acid (PA or 1,2-diacyl-sn-glycerol 3-phosphate). Phosphatidic acid is transported to the mitochondrial outer membrane. Once in, it gets transported into the mitochondrial inner membrane. The phosphatidic acid reacts with cytidine triphosphate through a phosphatidate cytidyltransferase resulting in the release of a CDP-diacylglycerol (CDP-DG). The resulting compound reacts with a glycerol 3-phosphate through a CDP-diacylglycerol-glycerol-3-phosphate 3-phosphatidyltransferase resulting in the release of cytidine monophosphate and phosphatidylglycerophosphate (PGP). PGP reacts with phosphatidylglycerophosphatase GEP4 resulting in the release of phosphatidylglycerol (PG). PG reacts with a CDP-DG through a cardiolipin synthase resulting in the release of CL and cytidine monophosphate. Cardiolipin remodelling begins with the removal of an acyl chain to form 1-monolysocardiolipin (1-MLCL) via the lipase Cld1p. This is followed by the enzyme Taz1p transferring an acyl chain from a phospholipid (e.g. phosphatidylcholine) to reform cardiolipin.

## Proteins
Glycerol-3-phosphate O-acyltransferase 2 (GPT2, P36148); Glycerol-3-phosphate O-acyltransferase 1 (SCT1, P32784); acyl-CoA:lyso-phospholipid acyltransferase (ALE1, Q08548); Probable 1-acyl-sn-glycerol-3-phosphate acyltransferase (SLC1, P33333); Lipase 4 (TGL4, P36165); Lysophosphatidic acid:oleoyl-CoA acyltransferase 1 (LOA1, Q06508); Lipase 5 (TGL5, Q12043); CDP-diacylglycerol--glycerol-3-phosphate 3-phosphatidyltransferase (PGS1, P25578); Phosphatidate cytidylyltransferase, mitochondrial (TAM41, P53230); Phosphatidylglycerophosphatase GEP4, mitochondrial (GEP4, P38812); Protein UPS1, mitochondrial (UPS1, Q05776); Mitochondrial distribution and morphology protein 34 (MDM34, P53083); Phosphatidate cytidylyltransferase (CDS1, P38221); Mitochondrial distribution and morphology protein 35 (MDM35, O60200); Maintenance of mitochondrial morphology protein 1 (MMM1, P41800); Mitochondrial distribution and morphology protein 10 (MDM10, P18409); Mitochondrial distribution and morphology protein 12 (MDM12, Q92328); Cardiolipin synthase (CMP-forming) (CRD1, Q07560); lipase Cldp1 (CENPK1137D_3078, N1P9W4); transacylase Taz1p (CENPK1137D_1833, N1NWI7)

## Metabolites
(2E)-Hexadecenoyl-CoA; 1-MLCL(0:0/16:0/18:0/18:0); 1-palmitoylglycerol 3-phosphate; 2-MLCL(16:0/18:0/18:0/0:0); CDP-DG(14:0/16:0); CDP-DG(18:0/18:0); CL(14:0/16:0/18:0/18:0); Coenzyme A; Cytidine monophosphate; Cytidine triphosphate; Glycerol 3-phosphate; Glycerone phosphate; Hydrogen Ion; NADP; NADPH; PA(14:0/16:0); PG(14:0/16:0); PGP(14:0/16:0); Palmityl-CoA; Phosphate; Pyrophosphate; Water

## Reactions and transport
1. Hydrogen Ion + Glycerone phosphate + NADPH => NADP + Glycerol 3-phosphate
2. (2E)-Hexadecenoyl-CoA + Glycerol 3-phosphate => Coenzyme A + 1-palmitoylglycerol 3-phosphate; enzyme: Glycerol-3-phosphate O-acyltransferase (GPT2, SCT1)
3. Palmityl-CoA + 1-palmitoylglycerol 3-phosphate => Coenzyme A + PA(14:0/16:0); enzyme: oleoyl-CoA: lysophosphatidate acyltransferase (LOA1, ALE1, TGL4, SLC1, TGL5)
4. Transport: PA(14:0/16:0) [Mitochondrial Outer Membrane] => PA(14:0/16:0) [Inner Membrane]; transporter: Ups1/Mdm35p heterodimer (UPS1, MDM35)
5. Transport: PA(14:0/16:0) [Endoplasmic Reticulum] => PA(14:0/16:0) [Mitochondrial Outer Membrane]; transporter: ERMES COMPLEX (MMM1, MDM12, MDM10, MDM34)
6. Cytidine triphosphate + Hydrogen Ion + PA(14:0/16:0) => CDP-DG(14:0/16:0) + Pyrophosphate; enzyme: Phosphatidate cytidylyltransferase (CDS1, TAM41); EC 2.7.7.41
7. CDP-DG(14:0/16:0) + Glycerol 3-phosphate => PGP(14:0/16:0) + Cytidine monophosphate + Hydrogen Ion; enzyme: CDP-diacylglycerol--glycerol-3-phosphate 3-phosphatidyltransferase (PGS1); EC 2.7.8.5
8. PGP(14:0/16:0) + Water => PG(14:0/16:0) + Phosphate; enzyme: Phosphatidylglycerophosphatase GEP4, mitochondrial (GEP4); EC 3.1.3.27
9. PG(14:0/16:0) + CDP-DG(18:0/18:0) => Cytidine monophosphate + Hydrogen Ion + CL(14:0/16:0/18:0/18:0); enzyme: Cardiolipin synthase (CMP-forming) (CRD1); EC 2.7.8.41
10. CL(14:0/16:0/18:0/18:0) => CL(14:0/16:0/18:0/18:0) (the change is not specified)
11. CL(14:0/16:0/18:0/18:0) => 1-MLCL(0:0/16:0/18:0/18:0); enzyme: lipase Cldp1 (CENPK1137D_3078)
12. 1-MLCL(0:0/16:0/18:0/18:0) => 2-MLCL(16:0/18:0/18:0/0:0)
13. 2-MLCL(16:0/18:0/18:0/0:0) => 2-MLCL(16:0/18:0/18:0/0:0) (the change is not specified)
14. 2-MLCL(16:0/18:0/18:0/0:0) => CL(14:0/16:0/18:0/18:0); enzyme: transacylase Taz1p (CENPK1137D_1833)